AGORA2 Streptococcus agalactiae GB00999: Reactions with no subsystem
Organism: Streptococcus agalactiae GB00999
13 reactions and 18 genes.

reaction | equation | compartment | EC | gene rule | PMID
ATP synthase (four protons for one ATP) | ADP [cytosol] + 4 H+ [extracellular space] + phosphate [cytosol] → ATP [cytosol] + H2O [cytosol] + 3 H+ [cytosol] | several | 3.6.3.14 | unknown genes and SAG0378_RS0105170 and unknown gene and SAG0378_RS0105160 and (SAG0378_RS0105175 or WP_000068054.1) and SAG0378_RS0105155 and SAG0378_RS0105165 | -
cytochrome oxidase bd (ubiquinol-8: 2 protons) | 2 H+ [cytosol] + 0.5 O2 [cytosol] + Ubiquinol-8 [cytosol] → H2O [cytosol] + 2 H+ [extracellular space] + Ubiquinone-8 [cytosol] | several | 1.10.3.14 | 1154969.3.1528.peg or 1154969.3.1529.peg | -
flavin reductase (NAD) | H+ + NADH + Riboflavin → NAD+ + Reduced riboflavin | cytosol | 1.5.1.36, 1.5.1.41 | SAG0378_RS0101160 | -
ferredoxin oxidoreductase | Reduced ferredoxin + NADP+ ⇌ Oxidized ferredoxin + H+ + NADPH | cytosol | 1.18.1.2 | WP_001044167.1 | -
hydrogenase (ubiquinone-8: 2 protons) | Hydrogen [cytosol] + 2 H+ [cytosol] + Ubiquinone-8 [cytosol] → 2 H+ [extracellular space] + Ubiquinol-8 [cytosol] | several | 1.12.99.6 | unknown genes and (SAG0378_RS0107775 or WP_000151500.1) and unknown genes | -
NADH dehydrogenase (ubiquinone-8 ) | H+ + NADH + Ubiquinone-8 → NAD+ + Ubiquinol-8 | cytosol | 1.6.5.3 | WP_000659009.1 or SAG0378_RS0107780 or SAG0378_RS0104635 or QOR44_RS02615 | -
NADH dehydrogenase (ubiquinone-8 & 3.5 protons) | 4.5 H+ [cytosol] + NADH [cytosol] + Ubiquinone-8 [cytosol] → 3.5 H+ [extracellular space] + NAD+ [cytosol] + Ubiquinol-8 [cytosol] | several | 1.6.5.3 | WP_000137253.1 or nox | -
NADH dehydrogenase (demethylmenaquinone-8 & 2.8 protons) | 2-Demethylmenaquinone 8 [cytosol] + 3.8 H+ [cytosol] + NADH [cytosol] → 2-Demethylmenaquinol 8 [cytosol] + 2.8 H+ [extracellular space] + NAD+ [cytosol] | several | 1.6.5.3 | nox or WP_000137253.1 | -
NADH dehydrogenase (demethylmenaquinone-8 & 0 protons) | 2-Demethylmenaquinone 8 + H+ + NADH → 2-Demethylmenaquinol 8 + NAD+ | cytosol | 1.6.5.3 | WP_000659009.1 or SAG0378_RS0107780 or QOR44_RS02615 or SAG0378_RS0104635 | -
cytochrome oxidase bd (menaquinol-8: 2 protons) | 2 H+ [cytosol] + Menaquinol 8 [cytosol] + 0.5 O2 [cytosol] → H2O [cytosol] + 2 H+ [extracellular space] + Menaquinone 8 [cytosol] | several | 1.10.3.12 | 1154969.3.1528.peg or 1154969.3.1529.peg | -
NADH dehydrogenase (menaquinone-8 & 0 protons) | H+ + Menaquinone 8 + NADH → Menaquinol 8 + NAD+ | cytosol | 1.6.5.3 | QOR44_RS02615 or SAG0378_RS0104635 or SAG0378_RS0107780 or WP_000659009.1 | -
NADH dehydrogenase (menaquinone-8 & 2 protons) | 3 H+ [cytosol] + Menaquinone 8 [cytosol] + NADH [cytosol] → 2 H+ [extracellular space] + Menaquinol 8 [cytosol] + NAD+ [cytosol] | several | 1.6.5.3 | WP_000137253.1 or nox | -
bio1 | 0.0079397 10-Formyltetrahydrofolate + 0.0079397 2-Demethylmenaquinone 8 + 0.0079397 5-Methyltetrahydrofolate + 0.0079397 acyl carrier protein + 0.0018061 Peptidoglycan polymer (n subunits) + 0.0079397 Adenosylcobalamin + 0.0018061 Anteisoheptadecanoyllipoteichoic acid (n=24), linked, unsubstituted + 0.0018061 Anteisoheptadecanoyllipoteichoic acid (n=24), linked, N-acetyl-D-glucosamine + 0.0018061 Anteisoheptadecanoyllipoteichoic acid (n=24), linked, D-alanine substituted + 0.0018061 Anteisoheptadecanoyllipoteichoic acid (n=24), linked, glucose substituted + 0.26756 L-alanine + 0.0079397 S-Adenosyl-L-methionine + 0.1934 L-arginine + 0.14833 L-asparagine + 0.14833 L-aspartate + 41.2914 ATP + 0.0079397 calcium(2+) + 0.0079397 Chloride + 0.0085871 cardiolipin (tetraoctadecanoyl, n-C18:0) + 0.0085871 cardiolipin (14-methyl-hexadecanoyl, anteiso-C17) + 0.0085871 cardiolipin (15-methyl-hexadecanoyl, iso-C17) + 0.0079397 CoA + 0.0079397 Co2+ + 0.026124 CTP + 0.0079397 Cu2+ + 0.056954 L-cysteine + 0.017363 dATP + 0.0095146 dCTP + 0.0095146 dGTP + DNA replication + 0.017363 dTTP + 0.0079397 FAD + 0.0079397 Fe2+ + 0.0079397 Fe3+ + 0.261 L-glutamine + 0.261 L-glutamate + 0.40933 Glycine + 0.0018061 glycerol teichoic acid (n=45), linked, unsubstituted + 0.0018061 glycerol teichoic acid (n=45), linked, D-ala substituted + 0.0018061 glycerol teichoic acid (n=45), linked, glucose substituted + 0.0079397 Reduced glutathione + 0.042403 GTP + 41.257 H+ + 0.081948 L-histidine + 0.0018061 Isoheptadecanoyllipoteichoic acid (n=24), linked, unsubstituted + 0.0018061 Isoheptadecanoyllipoteichoic acid (n=24), linked, N-acetyl-D-glucosamine + 0.0018061 Isoheptadecanoyllipoteichoic acid (n=24), linked, D-alanine substituted + 0.0018061 Isoheptadecanoyllipoteichoic acid (n=24), linked, glucose substituted + 0.27043 L-isoleucine + 0.0079397 potassium + 0.34746 L-leucine + 0.3237 L-lysine + 0.1135 L-methionine + 0.0079397 magnesium + 0.0079397 Mn2+ + 0.0079397 Menaquinone 8 + 0.0079397 NAD+ + 0.0079397 NADP+ + 0.0085871 phosphatidylethanolamine (dioctadecanoyl, n-C18:0) + 0.0085871 Phosphatidylethanolamine (14-methyl-hexadecanoyl, anteiso-C17) + 0.0085871 Phosphatidylethanolamine (15-methyl-hexadecanoyl, iso-C17) + 0.0085871 Phosphatidylglycerol (dioctadecanoyl, n-C18:0) + 0.0085871 Phosphatidylglycerol (14-methyl-hexadecanoyl, anteiso-C17) + 0.0085871 Phosphatidylglycerol (15-methyl-hexadecanoyl, iso-C17) + 0.17619 L-phenylalanine + 0.0079397 Protoheme + 0.16103 L-proline + Protein biosynthesis + 0.0079397 Putrescine + 0.0079397 Pyridoxal 5-phosphate + 0.0079397 Ubiquinone-8 + 0.0079397 Riboflavin + RNA transcription + 0.21675 L-serine + 0.0079397 Siroheme + 0.0079397 sulfate + 0.0079397 Spermidine + 0.0018061 Stearoyllipoteichoic acid (n=24), linked, unsubstituted + 0.0018061 Stearoyllipoteichoic acid (n=24), linked, N-acetyl-D-glucosamine + 0.0018061 Stearoyllipoteichoic acid (n=24), linked, D-alanine substituted + 0.0018061 Stearoyllipoteichoic acid (n=24), linked, glucose substituted + 0.0018061 minor teichoic acid (acetylgalactosamine glucose phosphate, n=30) + 0.0079397 5,6,7,8-Tetrahydrofolate + 0.0079397 Thiamine diphosphate + 0.18684 L-threonine + 0.054496 L-tryptophan + 0.11104 L-tyrosine + 0.0018061 Undecaprenyl diphosphate + 0.028225 UTP + 0.30772 L-valine + 0.0079397 Zinc → 0.0072242 Peptidoglycan polymer (n-1 subunits) + 41.257 ADP + 0.0079397 apoprotein + Produced biomass + 0.0079397 Cobinamide + 0.0079397 5,6-Dimethylbenzimidazole + 45.354 H2O + 41.2491 phosphate + 0.1849 Diphosphate | cytosol | - | - | -